UTI89 (PaulineGHG/aucomana): L-arginine biosynthesis I (via L-ornithine)
Organism: an organism or community that the file does not name
4 reactions and 8 genes.

reaction | equation | compartment | EC | gene rule | PMID
CARBPSYN-RXN: carbamoyl-phosphate synthase | 2 ATP + hydrogencarbonate + L-glutamine + H2O => L-glutamate + carbamoyl phosphate + 2 ADP + phosphate + 2 H+ | cytosol | - | (UTI89_C0036) or (UTI89_C0037) | -
ORNCARBAMTRANSFER-RXN: ornithine carbamoyltransferase | L-ornithine + carbamoyl phosphate <=> L-citrulline + H+ + phosphate | cytosol | - | (UTI89_C4855 and UTI89_C4860) or (UTI89_C3255) | -
ARGSUCCINSYN-RXN: argininosuccinate synthetase | L-aspartate + ATP + L-citrulline => H+ + L-arginino-succinate + diphosphate + AMP | cytosol | - | UTI89_C3604 | -
ARGSUCCINLYA-RXN: argininosuccinate lyase | L-arginino-succinate <=> fumarate + L-arginine | cytosol | - | (UTI89_C4551) or (UTI89_C4592) | -